Exchange and demand reactions in Micromonospora aurantiaca ATCC 27029
Subsystem of EMBL GEMs Micromonospora aurantiaca ATCC 27029, a genome-scale metabolic model of Micromonospora aurantiaca ATCC 27029. It holds 167 reactions.

Boundary reactions, extracellular space, both ways: D-Glucose; H2O; 2',3'-Cyclic AMP; 2',3'-Cyclic CMP; 2',3'-Cyclic GMP; 2',3'-Cyclic UMP; H+; 2-Phosphoglycolate; 3'-AMP; 3'-cmp; 3'-GMP; 3'-UMP; 4-Hydroxybenzaldehyde; 4-Hydroxy-L-threonine; Chloride; Dextrin; Starch; L-Arabinose; Alpha-L-Arabinan (3 subunits); L Arabinitol; Acetaldehyde; Choline; N-Acetyl-D-mannosamine; Phosphate; R Acetoin; Acetyl-cystine-bimane; Adenosine; Inosine; Ammonium; Agmatine; L-Cysteine; D-Alanine; L-Glutamine; L-Arginine; AMP; Cys-Gly; Maltose; Amylose (n=300 repeat units, alpha-1,4-glc); D Arabinose; Fe3+; L-Lysine; Ornithine; L-Aspartate; Arsenite; Arsenate; Potassium; L-Proline; Cellobiose; Bimane; Butanesulfonate; Butanesulfonate; Benzoate; Calcium; Choline sulfate; Magnesium; Mn2+; Co2+; Zinc; Formate; CMP; CO2; Carbon monoxide; Cu2+; O2; L-Glutamate; Diacetyl; Deoxyadenosine; DAMP; Decanoate (n-C10:0); DCMP; Deoxycytidine; 2-Dehydro-3-deoxy-D-gluconate; DGMP; Deoxyguanosine; Dimethyl sulfide; Dimethyl sulfoxide; DTMP; 1-deoxy-D-xylulose; Ethanesulfonate; Ethanesulfonate; Fe2+; Enterochelin; Sn-Glycero-3-phosphoethanolamine; D-Galactose; Reduced glutathione; D Gluconate; D-Glucarate; D-Glucuronate; Beta-1,3/1,4-glucan (Barley, n=6, Glc beta1->3,4 Glc); Beta-1,3/1,4-glucan (Barley, n=4, Glc beta1->3,4 Glc); Glycerol 3-phosphate; Glycine betaine; Glycogen (n=1500 repeat units) (glc alpha 1,4/6 glc); GMP; Guanine; Hydrogen sulfide; Protoheme; Hexanesulfonate; L-Histidine; 4-Hydroxyphenylacetate; Hypoxanthine; Hexanoate (n-C6:0); Taurine; Isobutyrate; L-Isoleucine; IMP; Myo-Inositol; Isethionic acid; Isethionate; Alpha L Arabinan; Lactose; Laminaribiose; Laminarin (n=30 repeat units, beta -1,3 glc); Maltoheptaose; Mannotetraose; Undecaprenyl-diphospho-N-acetylmuramoyl-(N-acetylglucosamine)-L-ala-D-glu-meso-2,6-diaminopimeloyl-D-ala-D-ala; Methanesulfonate; NMN; Nitrite; UMP; Nitrate; Nitric oxide; Uridine; Oxaloacetate; Undecaprenyl diphosphate galactose-rhamnose-mannose-abequose-acetyl; Octanoate (n-C8:0); Phenylacetic acid; Phthiocerol dimycocerosate A (Mtb); (R)-Pantothenate; Propionate (n-C3:0); L-Prolinylglycine; Putrescine; P-methyltoluene; Pyridoxine; Sulfate; Urate; Raffinose; Ribitol; Spermidine; Urea; D-Ribose; Salmochelin-S4; D-Sorbitol; Sulfur; Sucrose; Sulfoacetate; Sulfoacetate; D-tartrate; Tetrathionate; Thymidine.

Boundary reactions, extracellular space, both ways: Toluene; Trehalose; Thiosulfate; Uracil; Xanthosine 5'-phosphate; Xanthosine; Xylan (12 backbone units, 3 glcur side chain); Xylan (4 backbone units, 1 glcur side chain); Xylan (8 backbone units, 2 glcur side chain); Xylotriose; D-Xylose; Xylobiose.

Boundary reactions, cytosol, leaves the system: 2-Octaprenyl-6-hydroxyphenol; 4-Hydroxy-benzyl alcohol; 5'-deoxyribose; Lipoate (protein bound); Siroheme.